# Cardiolipin Biosynthesis CL(i-13:0/18:0/i-22:0/i-22:0) (SMP0320534)

Organism: Mus musculus
Category: Metabolite Pathway / Metabolic

## Description
Cardiolipin (CL) is an important component of the inner mitochondrial membrane where it constitutes about 20% of the total lipid composition. It is essential for the optimal function of numerous enzymes that are involved in mitochondrial energy metabolism (Wikipedia). Cardiolipin biosynthesis occurs mainly in the mitochondria, but there also exists an alternative synthesis route for CDP-diacylglycerol that takes place in the endoplasmic reticulum. This second route may supplement this pathway. All membrane-localized enzymes are coloured dark green in the image. First, dihydroxyacetone phosphate (or glycerone phosphate) from glycolysis is used by the cytosolic enzyme glycerol-3-phosphate dehydrogenase [NAD(+)] to synthesize sn-glycerol 3-phosphate. Second, the mitochondrial outer membrane enzyme glycerol-3-phosphate acyltransferase esterifies an acyl-group to the sn-1 position of sn-glycerol 3-phosphate to form 1-acyl-sn-glycerol 3-phosphate (lysophosphatidic acid or LPA). Third, the enzyme 1-acyl-sn-glycerol-3-phosphate acyltransferase converts LPA into phosphatidic acid (PA or 1,2-diacyl-sn-glycerol 3-phosphate) by esterifying an acyl-group to the sn-2 position of the glycerol backbone. PA is then transferred to the inner mitochondrial membrane to continue cardiolipin synthesis. Fourth, magnesium-dependent phosphatidate cytidylyltransferase catalyzes the conversion of PA into CDP-diacylglycerol. Fifth, CDP-diacylglycerol--glycerol-3-phosphate 3-phosphatidyltransferase synthesizes phosphatidylglycerophosphate (PGP). Sixth, phosphatidylglycerophosphatase and protein-tyrosine phosphatase dephosphorylates PGP to form phosphatidylglycerol (PG). Last, cardiolipin synthase catalyzes the synthesis of cardiolipin by transferring a phosphatidyl group from a second CDP-diacylglycerol to PG. It requires a divalent metal cation cofactor.

## References
PMID 3027100, PMID 3755721, PMID 3015943, PMID 1721057, PMID 16682971, PMID 16141072